One subsystem of blankName (saracardoso/Metabolic_Models), a genome-scale metabolic model of Homo sapiens: 104 reactions and 138 genes.

reaction | equation | compartment | EC | gene rule | PMID
MAR03998 | ADP + H2O -> AMP + H+ + Pi | cytosol | 3.6.1.5, 3.6.1.6 | ENTPD2 or ENTPD1 or ENTPD3 or CANT1 or ENTPD5 or ENTPD8 or ENTPD4 or ENTPD6 | 11278936 Closed in the default model.
MAR04000 | ATP -> cAMP + PPi | cytosol | 4.6.1.1, 4.6.1.2 | (GUCY1B1 and GUCY1A1) or GUCY2C or ADCY2 or GUCY2F or ADCY7 or ADCY4 or GUCY2D or ADCY3 or ADCY10 or GUCY1A2 or ADCY8 or NPR2 or ADCY9 or ADCY1 or NPR1 or ADCY5 or ADCY6 | 10966920, 15659711
MAR04014 | cAMP + H2O -> AMP + H+ | cytosol | 3.1.4.17 | PDE4A or PDE8A or PDE6C or PDE4C or PDE10A or PDE8B or PDE4D or PDE1A or PDE1B or PDE11A or PDE6A or PDE6B or IL18BP or PDE5A or PDE6H or PDE3B or PDE1C or PDE6D or PDE9A or PDE7B or PDE3A or PDE4B or PDE6G or PDE2A or PDE7A | 10441464, 11368177, 14604994, 17324123, 3007144 Closed in the default model.
MAR04002 | 2 ADP -> AMP + ATP | cytosol | 2.7.4.3 | AK2 or AK6 or AK1 or AK7 or AK3 or AK5 or AK9 or AK4 or AK8 or TAF9 | 16798851, 1969292, 211388, 6182143, 6244157 Closed in the default model.
MAR04004 | 2 ADP <-> AMP + ATP | mitochondria | 2.7.4.3 | AK2 or AK6 or AK1 or AK7 or AK3 or AK5 or AK9 or AK4 or AK8 or TAF9 | 16798851, 1969292, 211388, 6182143, 6244157
MAR04010 | AMP + H2O -> adenosine + Pi | cytosol | 3.1.3.5 | ACP3 or NT5C2 or NT5C1A or NT5C3A or NT5C or NT5E or NT5C3B or RBAK or NT5C1B or NT5M or NT5C1B-RDH14 | 1550832 Closed in the default model.
MAR04012 | adenosine + ATP -> ADP + AMP + H+ | cytosol | 2.7.1.20, 2.7.1.74 | ADK or DCK | 132087, 3030413, 6315069 Closed in the default model.
MAR04481 | adenosine + H2O -> inosine + NH3 | cytosol | 3.5.4.4 | ADA2 or ADA | 15016824
MAR04574 | inosine + Pi <-> hypoxanthine + ribose-1-phosphate | cytosol | 2.4.2.1 | PNP | 2301, 37803
MAR04418 | IMP + PPi <-> hypoxanthine + PRPP | cytosol | 2.4.2.8 | HPRT1 | 16861950
MAR04519 | H2O + hypoxanthine + NAD+ -> H+ + NADH + xanthine | cytosol | 1.17.1.4 | XDH | 2713424, 8248161 Closed in the default model.
MAR04646 | H2O + NAD+ + xanthine -> H+ + NADH + urate | cytosol | 1.17.1.4 | XDH | 11246119, 12632927
MAR06602 | H2O2 + urate -> alloxan + 2 H+ + urea | cytosol | 1.11.1.7 | PRDX6 or EPX or PXDN or PXDNL or LPO | 10600166 Closed in the default model.
MAR06611 | H2O + O2 + urate <-> 5-hydroxyisourate + H2O2 | cytosol | 1.7.3.3 | - | -
MAR06610 | 5-hydroxyisourate + H2O -> allantoin + CO2 | cytosol | - | - | 8248161, 11342423
RE2591C | urate -> H+ + urate radical | cytosol | 2.5.1.18 | - | 8325534 Closed in the default model.
MAR06605 | H2O + urate radical -> hydroxide + urate | cytosol | - | - | 8325534 Closed in the default model.
MAR06606 | ascorbate + urate radical -> monodehydroascorbate + urate | cytosol | - | - | 8325534 Closed in the default model.
MAR06607 | H2O + urate radical -> hydroxyl radical + urate | cytosol | - | - | - Closed in the default model.
MAR04649 | H2O + O2 + xanthine -> H2O2 + urate | cytosol | 1.17.3.2 | XDH | 16087479, 1643670, 16756494, 18600557, 8343533 Closed in the default model.
MAR04663 | Pi + xanthosine <-> ribose-1-phosphate + xanthine | cytosol | 2.4.2.1 | PNP | 2301, 37803
MAR04651 | guanosine + Pi <-> guanine + ribose-1-phosphate | cytosol | 2.4.2.15, 2.4.2.1 | PNP | 2301, 37803
MAR04452 | GMP + PPi <-> guanine + PRPP | cytosol | 2.4.2.8 | HPRT1 | 15178494, 17081813, 7402756
MAR04518 | guanine + H2O -> NH3 + xanthine | cytosol | 3.5.4.3 | GDA | 10348987, 14342518, 16742482, 4821397, 4822729, 950009 Closed in the default model.
MAR04664 | PRPP + xanthine -> PPi + xanthosine-5-phosphate | cytosol | 2.4.2.22 | HPRT1 | -
MAR04046 | ATP + glutamine + H2O + xanthosine-5-phosphate -> AMP + glutamate + GMP + 2 H+ + PPi | cytosol | 6.3.5.2 | GMPS | 3436958, 6260205, 8089153 Closed in the default model.
MAR04020 | ADP + GDP <-> ATP + GMP | cytosol | 2.7.4.8 | GUK1 | 8663313
MAR04419 | GMP + H+ + NADPH -> IMP + NADP+ + NH3 | cytosol | 1.7.1.7 | GMPR2 or GMPR | 12009299, 12669231 Closed in the default model.
MAR04038 | FAICAR <-> H2O + IMP | cytosol | 3.5.4.10 | ATIC | 8567683, 9332377
MAR04040 | H2O + IMP + NAD+ -> H+ + NADH + xanthosine-5-phosphate | cytosol | 1.1.1.205 | IMPDH1 or IMPDH2 | 4371273
MAR04453 | ATP + NH3 + xanthosine-5-phosphate -> AMP + GMP + H+ + PPi | cytosol | 6.3.4.1 | GMPS | 6260205, 6698284, 7559506, 7706277, 8089153 Closed in the default model.
MAR04449 | GMP + H2O -> guanosine + Pi | cytosol | 3.1.3.5 | ACP3 or NT5C2 or NT5C1A or NT5C3A or NT5C or NT5E or NT5C3B or RBAK or NT5C1B or NT5M or NT5C1B-RDH14 | 10899995 Closed in the default model.
MAR04705 | H2O + xanthosine-5-phosphate -> Pi + xanthosine | cytosol | 3.1.3.5 | ACP3 or NT5C2 or NT5C1A or NT5C3A or NT5C or NT5E or NT5C3B or RBAK or NT5C1B or NT5M or NT5C1B-RDH14 | 11690631, 17405878, 6284244, 7999131
MAR04042 | aspartate + GTP + IMP -> adenylosuccinate + GDP + 2 H+ + Pi | cytosol | 6.3.4.4 | ADSS2 or ADSS1 | 1592113
MAR04412 | AMP + fumarate <-> adenylosuccinate | cytosol | 4.3.2.2 | TNRC6B or ADSL | 1872474
MAR04417 | H2O + IMP -> inosine + Pi | cytosol | 3.1.3.5 | ACP3 or NT5C2 or NT5C1A or NT5C3A or NT5C or NT5E or NT5C3B or RBAK or NT5C1B or NT5M or NT5C1B-RDH14 | 11690631, 7999131 Closed in the default model.
Insosine Kinase | ATP + inosine -> ADP + H+ + IMP | cytosol | - | - | - Closed in the default model.
MAR04603 | 2-deoxy-D-ribose-1-phosphate + guanine <-> deoxyguanosine + Pi | cytosol | 2.4.2.1, 2.4.2.4 | TYMP or PNP | 2301, 37803
MAR04600 | ATP + deoxyguanosine -> ADP + dGMP + H+ | cytosol | 2.7.1.113 | DGUOK | 15748706
MAR04602 | dGMP + H2O -> deoxyguanosine + Pi | cytosol | 3.1.3.5 | ACP3 or NT5C2 or NT5C1A or NT5C3A or NT5C or NT5E or NT5C3B or RBAK or NT5C1B or NT5M or NT5C1B-RDH14 | 11690631, 17405878, 6284244, 7999131 Closed in the default model.
MAR05353 | ADP + dGDP <-> ATP + dGMP | cytosol | 2.7.4.8 | GUK1 | 164875, 211390, 3024975, 4307347, 5552394
MAR04085 | AMP + PPi <-> adenine + PRPP | cytosol | 2.4.2.7 | APRT | 6778226, 692402
MAR04695 | 2-deoxy-D-ribose-1-phosphate + adenine <-> deoxyadenosine + Pi | cytosol | 2.4.2.1, 2.4.2.4 | TYMP or PNP | 2301, 37803
MAR04694 | deoxyadenosine + H2O -> deoxyinosine + NH3 | cytosol | 3.5.4.4 | ADA2 or ADA | 12381379, 4625871, 9388
MAR04709 | 2-deoxy-D-ribose-1-phosphate + hypoxanthine <-> deoxyinosine + Pi | cytosol | 2.4.2.1, 2.4.2.4 | TYMP or PNP | 2301, 37803
MAR09797 | adenine + H2O -> hypoxanthine + NH3 | cytosol | - | - | - Closed in the default model.
MAR04520 | H2O + hypoxanthine + O2 -> H2O2 + xanthine | cytosol | 1.17.3.2 | XDH | 11993848, 1643670, 3010873, 8343533 Closed in the default model.
MAR04406 | glutamine + H2O + PRPP -> 5-phosphoribosylamine + glutamate + PPi | cytosol | 2.4.2.14 | PPAT | 447621, 8380692
MAR04799 | 5-phosphoribosylamine + ATP + glycine -> ADP + GAR + H+ + Pi | cytosol | 6.3.4.13 | GART | 8299947
Adenosine Kinase | adenosine + GTP -> AMP + GDP + H+ | cytosol | - | - | 16816105, 17403938 Closed in the default model.
Adenosine Kinase | adenosine + dGTP -> AMP + dGDP + H+ | cytosol | - | - | 16816105, 17403938 Closed in the default model.
MAR04573 | dGDP + H+ + PEP -> dGTP + pyruvate | cytosol | 2.7.1.40 | PKM or PKLR | 1009117, 7154942
MAR04570 | ADP + dGTP -> ATP + dGDP | cytosol | 2.7.4.6 | NME1-NME2 or NME3 or NME4 or NME5 or NME7 or NME6 or NME1 or NME2 | 11768308, 2546816, 2832402 Closed in the default model.
MAR04081 | AMP + H2O -> adenosine + Pi | extracellular | 3.1.3.5 | ACP3 or NT5C2 or NT5C1A or NT5C3A or NT5C or NT5E or NT5C3B or RBAK or NT5C1B or NT5M or NT5C1B-RDH14 | 1550832 Closed in the default model.
MAR04482 | adenosine + H2O -> inosine + NH3 | extracellular | 3.5.4.4 | ADA2 or ADA | 15016824
MAR04082 | AMP + H2O -> adenosine + Pi | mitochondria | 3.1.3.5 | ACP3 or NT5C2 or NT5C1A or NT5C3A or NT5C or NT5E or NT5C3B or RBAK or NT5C1B or NT5M or NT5C1B-RDH14 | 1550832 Closed in the default model.
MAR04022 | GTP -> cGMP + PPi | cytosol | 4.6.1.1, 4.6.1.2 | (GUCY1B1 and GUCY1A1) or GUCY2C or ADCY2 or GUCY2F or ADCY7 or ADCY4 or GUCY2D or ADCY3 or ADCY10 or GUCY1A2 or ADCY8 or NPR2 or ADCY9 or ADCY1 or NPR1 or ADCY5 or ADCY6 | 11952099
MAR04048 | cGMP + H2O -> GMP + H+ | cytosol | 3.1.4.17, 3.1.4.35 | PDE4A or PDE8A or PDE6C or PDE4C or PDE10A or PDE8B or PDE4D or PDE1A or PDE1B or PDE11A or PDE6A or PDE6B or IL18BP or PDE5A or PDE6H or PDE3B or PDE1C or PDE6D or PDE9A or PDE7B or PDE3A or PDE4B or PDE6G or PDE2A or PDE7A | 14604994 Closed in the default model.
MAR04080 | AMP + H2O -> IMP + NH3 | cytosol | 3.5.4.17, 3.5.4.6 | AMPD2 or AMPD1 or AMPD3 | 12482028, 7034783 Closed in the default model.
MAR04086 | AMP + PPi <-> adenine + PRPP | extracellular | 2.4.2.7 | APRT | 6778226, 692402
MAR04134 | GDP + H2O -> GMP + H+ + Pi | extracellular | 3.6.1.5, 3.6.1.6, 3.6.1.42 | ENTPD2 or ENTPD1 or ENTPD3 or CANT1 or ENTPD5 or ENTPD8 or ENTPD4 or ENTPD6 | 8529670
MAR04450 | GMP + H2O -> guanosine + Pi | extracellular | 3.1.3.5 | ACP3 or NT5C2 or NT5C1A or NT5C3A or NT5C or NT5E or NT5C3B or RBAK or NT5C1B or NT5M or NT5C1B-RDH14 | 10899995
MAR04135 | ADP + GDP <-> ATP + GMP | mitochondria | 2.7.4.8 | GUK1 | 8663313
MAR04451 | ADP + GMP + H+ -> ATP + guanosine | mitochondria | 2.7.1.73 | - | -
MAR04168 | GTP + H2O -> GMP + H+ + PPi | cytosol | 3.6.1.19, 3.6.1.8 | ITPA | 11278832, 4310599
MAR04171 | GDP + H+ + PEP -> GTP + pyruvate | cytosol | 2.7.1.40 | PKM or PKLR | 1009117, 7154942
MAR04290 | H2O + ITP -> H+ + IDP + Pi | extracellular | 3.6.1.5 | ENTPD1 or ENTPD3 or ENTPD8 | 15652174, 16752921, 17095758
MAR04486 | glucose + ITP -> glucose-6-phosphate + H+ + IDP | cytosol | 2.7.1.1 | HKDC1 or HK1 or HK2 or HK3 | 16906315, 7061426, 7150652, 8717435 Closed in the default model.
MAR04488 | fructose + ITP -> fructose-6-phosphate + H+ + IDP | cytosol | 2.7.1.1 | HKDC1 or HK1 or HK2 or HK3 | 16906315, 7061426, 7150652, 8717435 Closed in the default model.
MAR04492 | ITP + mannose -> H+ + IDP + mannose-6-phosphate | cytosol | 2.7.1.1 | HKDC1 or HK1 or HK2 or HK3 | 16906315, 7061426, 7150652, 8717435 Closed in the default model.
MAR04495 | glucosamine + ITP -> glucosamine-6-phosphate + H+ + IDP | cytosol | 2.7.1.1 | HKDC1 or HK1 or HK2 or HK3 | 16906315, 7061426, 7150652, 8717435 Closed in the default model.
MAR04611 | ATP + thioredoxin -> dATP + H2O + oxidized thioredoxin | cytosol | 1.17.4.1 | (RRM2B and TXN2 and RRM1 and RRM2) or (RRM2B and TXN and RRM1 and RRM2) | 6121703, 8074691
MAR04487 | dATP + glucose -> dADP + glucose-6-phosphate + H+ | cytosol | 2.7.1.1 | HKDC1 or HK1 or HK2 or HK3 | 16906315, 7061426, 7150652, 8717435 Closed in the default model.
MAR04421 | dADP + H+ + PEP -> dATP + pyruvate | cytosol | 2.7.1.40 | PKM or PKLR | 1009117, 7154942
MAR04489 | dATP + fructose -> dADP + fructose-6-phosphate + H+ | cytosol | 2.7.1.1 | HKDC1 or HK1 or HK2 or HK3 | 16906315, 7061426, 7150652, 8717435
MAR04480 | ADP + dADP -> ATP + dAMP | cytosol | 2.7.4.11, 2.7.4.3 | AK2 or ACADVL or AK6 or ACOX3 or AK1 or ACADM or AK7 or AK3 or ACAD8 or AK5 or AK9 or AK4 or AK8 or ACAD9 | 11768308 Closed in the default model.
MAR04632 | dAMP + H2O -> deoxyadenosine + Pi | cytosol | 3.1.3.5 | ACP3 or NT5C2 or NT5C1A or NT5C3A or NT5C or NT5E or NT5C3B or RBAK or NT5C1B or NT5M or NT5C1B-RDH14 | 11690631, 17405878, 6284244, 7999131 Closed in the default model.
MAR04493 | dATP + mannose -> dADP + H+ + mannose-6-phosphate | cytosol | 2.7.1.1 | HKDC1 or HK1 or HK2 or HK3 | 16906315, 7061426, 7150652, 8717435 Closed in the default model.
MAR04496 | dATP + glucosamine -> dADP + glucosamine-6-phosphate + H+ | cytosol | 2.7.1.1 | HKDC1 or HK1 or HK2 or HK3 | 16906315, 7061426, 7150652, 8717435
MAR04044 | ADP + dATP -> ATP + dADP | cytosol | 2.7.4.6 | NME1-NME2 or NME3 or NME4 or NME5 or NME7 or NME6 or NME1 or NME2 | 11768308 Closed in the default model.
MAR04612 | ADP + thioredoxin -> dADP + H2O + oxidized thioredoxin | cytosol | 1.17.4.1 | (RRM2B and TXN2 and RRM1 and RRM2) or (RRM2B and TXN and RRM1 and RRM2) | 6121703, 8074691
MAR04614 | GTP + thioredoxin -> dGTP + H2O + oxidized thioredoxin | cytosol | 1.17.4.1 | (RRM2B and TXN2 and RRM1 and RRM2) or (RRM2B and TXN and RRM1 and RRM2) | 6121703, 8074691
MAR04615 | GDP + thioredoxin -> dGDP + H2O + oxidized thioredoxin | cytosol | 1.17.4.1 | (RRM2B and TXN2 and RRM1 and RRM2) or (RRM2B and TXN and RRM1 and RRM2) | 6121703, 8074691
MAR04617 | CTP + thioredoxin -> dCTP + H2O + oxidized thioredoxin | cytosol | 1.17.4.1 | (RRM2B and TXN2 and RRM1 and RRM2) or (RRM2B and TXN and RRM1 and RRM2) | 6121703, 8074691
MAR04618 | thioredoxin + UTP -> dUTP + H2O + oxidized thioredoxin | cytosol | 1.17.4.1 | (RRM2B and TXN2 and RRM1 and RRM2) or (RRM2B and TXN and RRM1 and RRM2) | 6121703, 8074691
MAR04619 | CDP + thioredoxin -> dCDP + H2O + oxidized thioredoxin | cytosol | 1.17.4.1 | (RRM2B and TXN2 and RRM1 and RRM2) or (RRM2B and TXN and RRM1 and RRM2) | 6121703, 8074691
MAR04621 | thioredoxin + UDP -> dUDP + H2O + oxidized thioredoxin | cytosol | 1.17.4.1 | (RRM2B and TXN2 and RRM1 and RRM2) or (RRM2B and TXN and RRM1 and RRM2) | 6121703, 8074691
MAR04804 | 5-phosphoribosyl-4-carboxy-5-aminoimidazole + H+ <-> AIR + CO2 | cytosol | 4.1.1.21 | PAICS | 4772278
MAR04808 | ATP + glutamine + H2O + N-formyl-GAR -> 5-phosphoribosylformylglycinamidine + ADP + glutamate + H+ + Pi | cytosol | 6.3.5.3 | PFAS | 6722784
MAR04802 | 5-phosphoribosylformylglycinamidine + ATP -> ADP + AIR + 2 H+ + Pi | cytosol | 6.3.3.1 | GART | 4084560
MAR04810 | 5-phosphoribosyl-4-carboxy-5-aminoimidazole + aspartate + ATP -> ADP + H+ + Pi + SAICAR | cytosol | 6.3.2.6 | PAICS | 17224163
MAR04812 | AICAR + fumarate <-> SAICAR | cytosol | 4.3.2.2 | TNRC6B or ADSL | 1872474
MAR04814 | 10-formyl-THF + AICAR <-> FAICAR + THF | cytosol | 2.1.2.3 | ATIC | 11381136
MAR05301 | GTP + uridine -> GDP + H+ + UMP | cytosol | 2.7.1.48 | UCK1 or UCK2 or UCKL1 | - Closed in the default model.
MAR06603 | H2O2 + urate -> alloxan + 2 H+ + urea | extracellular | 1.11.1.7 | PRDX6 or EPX or PXDN or PXDNL or LPO | 10600166 Closed in the default model.
MAR07144 | ADP-ribose + H2O -> AMP + 2 H+ + ribose-5-phosphate | cytosol | 3.6.1.13, 3.6.1.53 | TRPM2 or NUDT5 or ADPRM or NUDT9 | - Closed in the default model.
MAR08755 | H2O + hypoxanthine + O2 -> H2O2 + xanthine | peroxisome | 1.17.3.2 | XDH | - Closed in the default model.
MAR04648 | H2O + NAD+ + xanthine -> H+ + NADH + urate | peroxisome | 1.17.1.4 | XDH | 11246119, 12632927 Closed in the default model.
MAR04650 | H2O + O2 + xanthine -> H2O2 + urate | peroxisome | 1.17.3.2 | XDH | 16087479, 1643670, 16756494, 18600557, 8343533 Closed in the default model.
MAR04016 | ADP + GTP -> ATP + GDP | cytosol | 2.7.4.6 | NME1-NME2 or NME3 or NME4 or NME5 or NME7 or NME6 or NME1 or NME2 | 11768308 Closed in the default model.
MAR04018 | ADP + GTP -> ATP + GDP | mitochondria | 2.7.4.6 | NME1-NME2 or NME3 or NME4 or NME5 or NME7 or NME6 or NME1 or NME2 | 11768308 Closed in the default model.
MAR04291 | ADP + ITP -> ATP + IDP | cytosol | 2.7.4.6 | NME1-NME2 or NME3 or NME4 or NME5 or NME7 or NME6 or NME1 or NME2 | 11768308 Closed in the default model.
MAR04420 | ADP + dATP -> ATP + dADP | mitochondria | 2.7.4.6 | NME1-NME2 or NME3 or NME4 or NME5 or NME7 or NME6 or NME1 or NME2 | 11768308 Closed in the default model.
MAR04572 | ADP + dGTP -> ATP + dGDP | mitochondria | 2.7.4.6 | NME1-NME2 or NME3 or NME4 or NME5 or NME7 or NME6 or NME1 or NME2 | 11768308, 2546816, 2832402 Closed in the default model.

Genes: ENTPD2, ENTPD1, ENTPD3, CANT1, ENTPD5, ENTPD8, ENTPD4, ENTPD6, GUCY1B1, GUCY1A1, GUCY2C, ADCY2, GUCY2F, ADCY7, ADCY4, GUCY2D, ADCY3, ADCY10, GUCY1A2, ADCY8, NPR2, ADCY9, ADCY1, NPR1, ADCY5, ADCY6, AK2, AK6, AK1, AK7, AK3, AK5, AK9, AK4, AK8, TAF9, ACP3, NT5C2, NT5C1A, NT5C3A, NT5C, NT5E, NT5C3B, RBAK, NT5C1B, NT5M, NT5C1B-RDH14, ADK, DCK, PDE4A, PDE8A, PDE6C, PDE4C, PDE10A, PDE8B, PDE4D, PDE1A, PDE1B, PDE11A, PDE6A, PDE6B, IL18BP, PDE5A, PDE6H, PDE3B, PDE1C, PDE6D, PDE9A, PDE7B, PDE3A, PDE4B, PDE6G, PDE2A, PDE7A, GUK1, ATIC, IMPDH1, IMPDH2, ADSS2, ADSS1, GMPS, AMPD2, AMPD1, AMPD3, APRT, ITPA, PKM, PKLR, PPAT, TNRC6B, ADSL, HPRT1, GMPR2, GMPR, ACADVL, ACOX3, ACADM, ACAD8, ACAD9, ADA2, ADA, HKDC1, HK1, HK2, HK3, GDA, XDH, PNP, DGUOK, TYMP, RRM2B, TXN2, RRM1, RRM2, TXN, GART, PAICS, PFAS, UCK1, UCK2, UCKL1, PRDX6, EPX, PXDN, PXDNL, LPO, TRPM2, NUDT5, ADPRM, NUDT9, NME1-NME2, NME3, NME4, NME5, NME7, NME6, NME1, NME2

Subsystem: Purine metabolism